Fructose and mannose metabolism in Anaeromyxobacter dehalogenans 2CP-1
Subsystem of KBase model GCF_000022145.1, a genome-scale metabolic model of Anaeromyxobacter dehalogenans 2CP-1. It holds 4 reactions and 4 genes.
The model file names no subsystems; reactions are grouped by the subsystem or pathway that their identifiers have in BiGG, VMH, KEGG or MetaCyc, so a group may be only a fragment of its pathway.

- D-mannose-6-phosphate <=> D-Mannose1-phosphate in the cytosol. D-Mannose 6-phosphate 1,6-phosphomutase (EC 5.4.2.8), encoded by A2CP1_RS00895 and A2CP1_RS12235.
- GTP + D-Mannose1-phosphate <=> PPi + GDP-mannose in the cytosol. GTP:alpha-D-mannose-1-phosphate guanylyltransferase (EC 2.7.7.13), encoded by A2CP1_RS12235.
- GDP-mannose => H2O + GDP-4-dehydro-D-rhamnose in the cytosol. GDP-mannose 4,6-hydro-lyase (GDP-4-dehydro-6-deoxy-D-mannose-forming) (EC 4.2.1.47), encoded by A2CP1_RS22360.
- GDP + D-Mannose1-phosphate <=> Phosphate + GDP-mannose in the cytosol. GDP:D-mannose-1-phosphate guanylyltransferase (EC 2.7.7.22), encoded by A2CP1_RS00890.